A KEGG organism pathway
Organism: Coxiella endosymbiont of Amblyomma sculptum (Prokaryotes > Bacteria > other Gammaproteobacteria > Coxiella) (part 1 of 3)
Genes are placed on KEGG's reference pathway by orthology. The organism may not use every step.

## Reaction sequence 1
1) Acetyl-[acyl-carrier protein] + Malonyl-[acyl-carrier protein] <=> Acetoacetyl-[acp]. Acetyl-[acyl-carrier protein] + Malonyl-[acyl-carrier protein] <=> Acetoacetyl-[acp] + CO2 + Acyl-carrier protein (R04355, EC 2.3.1.179). Catalysed by 3-oxoacyl-[acyl-carrier-protein] synthase II: fabF (EGQ50_02880).
2) Acetoacetyl-[acp] <=> (3R)-3-Hydroxybutanoyl-[acyl-carrier protein]. (3R)-3-Hydroxybutanoyl-[acyl-carrier protein] + NADP+ <=> Acetoacetyl-[acp] + NADPH + H+ (R04533, EC 1.1.1.100). Catalysed by 3-oxoacyl-[acyl-carrier protein] reductase: EGQ50_02890.
3) (3R)-3-Hydroxybutanoyl-[acyl-carrier protein] <=> But-2-enoyl-[acyl-carrier protein]. (3R)-3-Hydroxybutanoyl-[acyl-carrier protein] <=> But-2-enoyl-[acyl-carrier protein] + H2O (R04428, EC 4.2.1.59). Catalysed by 3-hydroxyacyl-[acyl-carrier-protein] dehydratase: fabZ (EGQ50_00910).
4) But-2-enoyl-[acyl-carrier protein] <=> Butyryl-[acp]. Butyryl-[acp] + NAD+ <=> But-2-enoyl-[acyl-carrier protein] + NADH + H+ (R04429, EC 1.3.1.9). Catalysed by enoyl-[acyl-carrier protein] reductase / trans-2-enoyl-CoA reductase (NAD+): EGQ50_01700.
5) Butyryl-[acp] + Malonyl-[acyl-carrier protein] <=> 3-Oxohexanoyl-[acp]. Butyryl-[acp] + Malonyl-[acyl-carrier protein] <=> 3-Oxohexanoyl-[acp] + CO2 + Acyl-carrier protein (R04952, EC 2.3.1.179). Catalysed by 3-oxoacyl-[acyl-carrier-protein] synthase II: fabF.
6) 3-Oxohexanoyl-[acp] <=> (3R)-3-Hydroxyhexanoyl-[acyl-carrier protein]. (3R)-3-Hydroxyhexanoyl-[acyl-carrier protein] + NADP+ <=> 3-Oxohexanoyl-[acp] + NADPH + H+ (R04953, EC 1.1.1.100). Catalysed by 3-oxoacyl-[acyl-carrier protein] reductase: EGQ50_02890.
7) (3R)-3-Hydroxyhexanoyl-[acyl-carrier protein] <=> trans-Hex-2-enoyl-[acp]. (3R)-3-Hydroxyhexanoyl-[acyl-carrier protein] <=> trans-Hex-2-enoyl-[acp] + H2O (R04954, EC 4.2.1.59). Catalysed by 3-hydroxyacyl-[acyl-carrier-protein] dehydratase: fabZ.
8) trans-Hex-2-enoyl-[acp] <=> Hexanoyl-[acp]. Hexanoyl-[acp] + NAD+ <=> trans-Hex-2-enoyl-[acp] + NADH + H+ (R04955, EC 1.3.1.9). Catalysed by enoyl-[acyl-carrier protein] reductase / trans-2-enoyl-CoA reductase (NAD+): EGQ50_01700.
9) Hexanoyl-[acp] + Malonyl-[acyl-carrier protein] <=> 3-Oxooctanoyl-[acp]. Hexanoyl-[acp] + Malonyl-[acyl-carrier protein] <=> 3-Oxooctanoyl-[acp] + CO2 + Acyl-carrier protein (R04957, EC 2.3.1.179). Catalysed by 3-oxoacyl-[acyl-carrier-protein] synthase II: fabF.
10) 3-Oxooctanoyl-[acp] <=> (3R)-3-Hydroxyoctanoyl-[acyl-carrier protein]. (3R)-3-Hydroxyoctanoyl-[acyl-carrier protein] + NADP+ <=> 3-Oxooctanoyl-[acp] + NADPH + H+ (R04536, EC 1.1.1.100). Catalysed by 3-oxoacyl-[acyl-carrier protein] reductase: EGQ50_02890.
11) (3R)-3-Hydroxyoctanoyl-[acyl-carrier protein] <=> trans-Oct-2-enoyl-[acp]. (3R)-3-Hydroxyoctanoyl-[acyl-carrier protein] <=> trans-Oct-2-enoyl-[acp] + H2O (R04537, EC 4.2.1.59). Catalysed by 3-hydroxyacyl-[acyl-carrier-protein] dehydratase: fabZ.
12) trans-Oct-2-enoyl-[acp] <=> Octanoyl-[acp]. Octanoyl-[acp] + NAD+ <=> trans-Oct-2-enoyl-[acp] + NADH + H+ (R04958, EC 1.3.1.9). Catalysed by enoyl-[acyl-carrier protein] reductase / trans-2-enoyl-CoA reductase (NAD+): EGQ50_01700.
13) Octanoyl-[acp] + Malonyl-[acyl-carrier protein] <=> 3-Oxodecanoyl-[acp]. Octanoyl-[acp] + Malonyl-[acyl-carrier protein] <=> 3-Oxodecanoyl-[acp] + CO2 + Acyl-carrier protein (R04960, EC 2.3.1.179). Catalysed by 3-oxoacyl-[acyl-carrier-protein] synthase II: fabF.
14) 3-Oxodecanoyl-[acp] <=> (3R)-3-Hydroxydecanoyl-[acyl-carrier protein]. (3R)-3-Hydroxydecanoyl-[acyl-carrier protein] + NADP+ <=> 3-Oxodecanoyl-[acp] + NADPH (R04534, EC 1.1.1.100). Catalysed by 3-oxoacyl-[acyl-carrier protein] reductase: EGQ50_02890.
15) (3R)-3-Hydroxydecanoyl-[acyl-carrier protein] <=> trans-Dec-2-enoyl-[acp]. (3R)-3-Hydroxydecanoyl-[acyl-carrier protein] <=> trans-Dec-2-enoyl-[acp] + H2O (R04535, EC 4.2.1.59). Catalysed by 3-hydroxyacyl-[acyl-carrier-protein] dehydratase: fabZ.
16) trans-Dec-2-enoyl-[acp] <=> Decanoyl-[acp]. Decanoyl-[acp] + NAD+ <=> trans-Dec-2-enoyl-[acp] + NADH + H+ (R04961, EC 1.3.1.9). Catalysed by enoyl-[acyl-carrier protein] reductase / trans-2-enoyl-CoA reductase (NAD+): EGQ50_01700.
17) Decanoyl-[acp] + Malonyl-[acyl-carrier protein] <=> 3-Oxododecanoyl-[acp]. Decanoyl-[acp] + Malonyl-[acyl-carrier protein] <=> 3-Oxododecanoyl-[acp] + CO2 + Acyl-carrier protein (R04963, EC 2.3.1.179). Catalysed by 3-oxoacyl-[acyl-carrier-protein] synthase II: fabF.
18) 3-Oxododecanoyl-[acp] <=> (3R)-3-Hydroxydodecanoyl-[acyl-carrier protein]. (3R)-3-Hydroxydodecanoyl-[acyl-carrier protein] + NADP+ <=> 3-Oxododecanoyl-[acp] + NADPH + H+ (R04964, EC 1.1.1.100). Catalysed by 3-oxoacyl-[acyl-carrier protein] reductase: EGQ50_02890.
19) (3R)-3-Hydroxydodecanoyl-[acyl-carrier protein] <=> trans-Dodec-2-enoyl-[acp]. (3R)-3-Hydroxydodecanoyl-[acyl-carrier protein] <=> trans-Dodec-2-enoyl-[acp] + H2O (R04965, EC 4.2.1.59). Catalysed by 3-hydroxyacyl-[acyl-carrier-protein] dehydratase: fabZ.
20) trans-Dodec-2-enoyl-[acp] <=> Dodecanoyl-[acyl-carrier protein]. Dodecanoyl-[acyl-carrier protein] + NAD+ <=> trans-Dodec-2-enoyl-[acp] + NADH + H+ (R04724, EC 1.3.1.9). Catalysed by enoyl-[acyl-carrier protein] reductase / trans-2-enoyl-CoA reductase (NAD+): EGQ50_01700.
21) Dodecanoyl-[acyl-carrier protein] + Malonyl-[acyl-carrier protein] <=> 3-Oxotetradecanoyl-[acp]. Dodecanoyl-[acyl-carrier protein] + Malonyl-[acyl-carrier protein] <=> 3-Oxotetradecanoyl-[acp] + CO2 + Acyl-carrier protein (R04726, EC 2.3.1.179). Catalysed by 3-oxoacyl-[acyl-carrier-protein] synthase II: fabF.
22) 3-Oxotetradecanoyl-[acp] <=> (3R)-3-Hydroxytetradecanoyl-[acyl-carrier protein]. (3R)-3-Hydroxytetradecanoyl-[acyl-carrier protein] + NADP+ <=> 3-Oxotetradecanoyl-[acp] + NADPH + H+ (R04566, EC 1.1.1.100). Catalysed by 3-oxoacyl-[acyl-carrier protein] reductase: EGQ50_02890.
23) (3R)-3-Hydroxytetradecanoyl-[acyl-carrier protein] <=> trans-Tetradec-2-enoyl-[acp]. (3R)-3-Hydroxytetradecanoyl-[acyl-carrier protein] <=> trans-Tetradec-2-enoyl-[acp] + H2O (R04568, EC 4.2.1.59). Catalysed by 3-hydroxyacyl-[acyl-carrier-protein] dehydratase: fabZ.
24) trans-Tetradec-2-enoyl-[acp] <=> Tetradecanoyl-[acp]. Tetradecanoyl-[acp] + NAD+ <=> trans-Tetradec-2-enoyl-[acp] + NADH + H+ (R04966, EC 1.3.1.9). Catalysed by enoyl-[acyl-carrier protein] reductase / trans-2-enoyl-CoA reductase (NAD+): EGQ50_01700.
25) Tetradecanoyl-[acp] + Malonyl-[acyl-carrier protein] <=> 3-Oxohexadecanoyl-[acp]. Tetradecanoyl-[acp] + Malonyl-[acyl-carrier protein] <=> 3-Oxohexadecanoyl-[acp] + CO2 + Acyl-carrier protein (R04968, EC 2.3.1.179). Catalysed by 3-oxoacyl-[acyl-carrier-protein] synthase II: fabF.
26) 3-Oxohexadecanoyl-[acp] <=> (3R)-3-Hydroxypalmitoyl-[acyl-carrier protein]. (3R)-3-Hydroxypalmitoyl-[acyl-carrier protein] + NADP+ <=> 3-Oxohexadecanoyl-[acp] + NADPH + H+ (R04543, EC 1.1.1.100). Catalysed by 3-oxoacyl-[acyl-carrier protein] reductase: EGQ50_02890.
27) (3R)-3-Hydroxypalmitoyl-[acyl-carrier protein] <=> trans-Hexadec-2-enoyl-[acp]. (3R)-3-Hydroxypalmitoyl-[acyl-carrier protein] <=> trans-Hexadec-2-enoyl-[acp] + H2O (R04544, EC 4.2.1.59). Catalysed by 3-hydroxyacyl-[acyl-carrier-protein] dehydratase: fabZ.
28) trans-Hexadec-2-enoyl-[acp] <=> Hexadecanoyl-[acp]. Hexadecanoyl-[acp] + NAD+ <=> trans-Hexadec-2-enoyl-[acp] + NADH + H+ (R04969, EC 1.3.1.9). Catalysed by enoyl-[acyl-carrier protein] reductase / trans-2-enoyl-CoA reductase (NAD+): EGQ50_01700.

## Reaction sequence 2
1) Acetyl-CoA + Oxaloacetate <=> Citrate. Citrate + CoA <=> Acetyl-CoA + H2O + Oxaloacetate (R00351, EC 2.3.3.1). Catalysed by citrate synthase: gltA (EGQ50_00800).
2) Citrate <=> Isocitrate. Citrate <=> cis-Aconitate + H2O (R01325, EC 4.2.1.3). Catalysed by aconitate hydratase A / 2-methylisocitrate dehydratase: acnA (EGQ50_00360). Then: Isocitrate <=> cis-Aconitate + H2O (R01900, EC 4.2.1.3). Catalysed by aconitate hydratase A / 2-methylisocitrate dehydratase: acnA. Alternatively: Citrate <=> Isocitrate (R01324, EC 4.2.1.3). Catalysed by aconitate hydratase A / 2-methylisocitrate dehydratase: acnA.
3) Isocitrate <=> 2-Oxoglutarate. Isocitrate + NADP+ <=> Oxalosuccinate + NADPH + H+ (R01899, EC 1.1.1.42). Catalysed by isocitrate dehydrogenase: EGQ50_02645. Then: Oxalosuccinate <=> 2-Oxoglutarate + CO2 (R00268, EC 1.1.1.42). Catalysed by isocitrate dehydrogenase: EGQ50_02645. Alternatively: Isocitrate + NADP+ <=> 2-Oxoglutarate + CO2 + NADPH + H+ (R00267, EC 1.1.1.42). Catalysed by isocitrate dehydrogenase: EGQ50_02645.
4) 2-Oxoglutarate + Enzyme N6-(lipoyl)lysine => [Dihydrolipoyllysine-residue succinyltransferase] S-succinyldihydrolipoyllysine. 2-Oxoglutarate + Thiamin diphosphate <=> 3-Carboxy-1-hydroxypropyl-ThPP + CO2 (R00621, EC 1.2.4.2). Catalysed by 2-oxoglutarate dehydrogenase E1 component: EGQ50_00825. Then: 3-Carboxy-1-hydroxypropyl-ThPP + Enzyme N6-(lipoyl)lysine <=> [Dihydrolipoyllysine-residue succinyltransferase] S-succinyldihydrolipoyllysine + Thiamin diphosphate (R03316, EC 1.2.4.2). Catalysed by 2-oxoglutarate dehydrogenase E1 component: EGQ50_00825. Alternatively: 2-Oxoglutarate + Enzyme N6-(lipoyl)lysine <=> [Dihydrolipoyllysine-residue succinyltransferase] S-succinyldihydrolipoyllysine + CO2 (R01700, EC 1.2.4.2). Catalysed by 2-oxoglutarate dehydrogenase E1 component: EGQ50_00825.
5) [Dihydrolipoyllysine-residue succinyltransferase] S-succinyldihydrolipoyllysine => Succinyl-CoA + Enzyme N6-(dihydrolipoyl)lysine. Succinyl-CoA + Enzyme N6-(dihydrolipoyl)lysine <=> CoA + [Dihydrolipoyllysine-residue succinyltransferase] S-succinyldihydrolipoyllysine (R02570, EC 2.3.1.61). Catalysed by 2-oxoglutarate dehydrogenase E2 component (dihydrolipoamide succinyltransferase): odhB (EGQ50_00830).
6) Enzyme N6-(dihydrolipoyl)lysine <=> Enzyme N6-(lipoyl)lysine. Enzyme N6-(dihydrolipoyl)lysine + NAD+ <=> Enzyme N6-(lipoyl)lysine + NADH + H+ (R07618, EC 1.8.1.4). Catalysed by dihydrolipoyl dehydrogenase: lpdA (EGQ50_01985).
7) Succinyl-CoA <=> Succinate. ATP + Succinate + CoA <=> ADP + Orthophosphate + Succinyl-CoA (R00405, EC 6.2.1.5). Catalysed by succinyl-CoA synthetase alpha subunit: sucD (EGQ50_00840); succinyl-CoA synthetase beta subunit: EGQ50_00835.
8) Succinate <=> Fumarate. Quinone + Succinate <=> Hydroquinone + Fumarate (R02164, EC 1.3.5.1). Catalysed by succinate dehydrogenase flavoprotein subunit: sdhA (EGQ50_00815); succinate dehydrogenase iron-sulfur subunit: EGQ50_00820; succinate dehydrogenase cytochrome b subunit: sdhC (EGQ50_00805); succinate dehydrogenase membrane anchor subunit: sdhD (EGQ50_00810).
9) Fumarate <=> (S)-Malate. (S)-Malate <=> Fumarate + H2O (R01082, EC 4.2.1.2). Catalysed by fumarate hydratase, class II: fumC (EGQ50_02470).
10) (S)-Malate <=> Oxaloacetate. (S)-Malate + NAD+ <=> Oxaloacetate + NADH + H+ (R00342, EC 1.1.1.37). Catalysed by malate dehydrogenase: EGQ50_02690.

## Reaction sequence 3
1) ADP <=> dADP. dADP + Thioredoxin disulfide + H2O <=> Thioredoxin + ADP (R02017, EC 1.17.4.1). Catalysed by ribonucleoside-diphosphate reductase alpha chain: EGQ50_00535; ribonucleoside-diphosphate reductase beta chain: EGQ50_00530.
2) dADP <=> dATP. ATP + dADP <=> ADP + dATP (R01137, EC 2.7.4.6). Catalysed by nucleoside-diphosphate kinase: EGQ50_02075.
3) New starting compound: GDP <=> dGDP. dGDP + Thioredoxin disulfide + H2O <=> GDP + Thioredoxin (R02019, EC 1.17.4.1). Catalysed by ribonucleoside-diphosphate reductase alpha chain: EGQ50_00535; ribonucleoside-diphosphate reductase beta chain: EGQ50_00530.
4) dGDP <=> dGTP. ATP + dGDP <=> ADP + dGTP (R01857, EC 2.7.4.6). Catalysed by nucleoside-diphosphate kinase: EGQ50_02075.
5) New starting compound: CDP <=> dCDP. dCDP + Thioredoxin disulfide + H2O <=> Thioredoxin + CDP (R02024, EC 1.17.4.1). Catalysed by ribonucleoside-diphosphate reductase alpha chain: EGQ50_00535; ribonucleoside-diphosphate reductase beta chain: EGQ50_00530.
6) dCDP <=> dCTP. ATP + dCDP <=> ADP + dCTP (R02326, EC 2.7.4.6). Catalysed by nucleoside-diphosphate kinase: EGQ50_02075.
7) New starting compound: UDP <=> dUDP. dUDP + Thioredoxin disulfide + H2O <=> Thioredoxin + UDP (R02018, EC 1.17.4.1). Catalysed by ribonucleoside-diphosphate reductase alpha chain: EGQ50_00535; ribonucleoside-diphosphate reductase beta chain: EGQ50_00530.
8) dUDP <=> dUTP. ATP + dUDP <=> ADP + dUTP (R02331, EC 2.7.4.6). Catalysed by nucleoside-diphosphate kinase: EGQ50_02075.

## Reaction sequence 4
1) Phosphoenolpyruvate + D-Erythrose 4-phosphate <=> 2-Dehydro-3-deoxy-D-arabino-heptonate 7-phosphate. Phosphoenolpyruvate + D-Erythrose 4-phosphate + H2O <=> 2-Dehydro-3-deoxy-D-arabino-heptonate 7-phosphate + Orthophosphate (R01826, EC 2.5.1.54). Catalysed by 3-deoxy-7-phosphoheptulonate synthase: EGQ50_02410.
2) 2-Dehydro-3-deoxy-D-arabino-heptonate 7-phosphate <=> 3-Dehydroquinate. 2-Dehydro-3-deoxy-D-arabino-heptonate 7-phosphate <=> 3-Dehydroquinate + Orthophosphate (R03083, EC 4.2.3.4). Catalysed by 3-dehydroquinate synthase: EGQ50_00135.
3) 3-Dehydroquinate <=> 3-Dehydroshikimate. 3-Dehydroquinate <=> 3-Dehydroshikimate + H2O (R03084, EC 4.2.1.10). Catalysed by 3-dehydroquinate dehydratase I: aroD (EGQ50_02945).
4) 3-Dehydroshikimate <=> Shikimate. Shikimate + NADP+ <=> 3-Dehydroshikimate + NADPH + H+ (R02413, EC 1.1.1.25). Catalysed by shikimate dehydrogenase: EGQ50_00130.
5) Shikimate <=> Shikimate 3-phosphate. ATP + Shikimate <=> ADP + Shikimate 3-phosphate (R02412, EC 2.7.1.71). Catalysed by shikimate kinase: EGQ50_00140.
6) Shikimate 3-phosphate <=> 5-O-(1-Carboxyvinyl)-3-phosphoshikimate. Phosphoenolpyruvate + Shikimate 3-phosphate <=> Orthophosphate + 5-O-(1-Carboxyvinyl)-3-phosphoshikimate (R03460, EC 2.5.1.19). Catalysed by 3-phosphoshikimate 1-carboxyvinyltransferase: aroA (EGQ50_02830).
7) 5-O-(1-Carboxyvinyl)-3-phosphoshikimate <=> Chorismate. 5-O-(1-Carboxyvinyl)-3-phosphoshikimate <=> Chorismate + Orthophosphate (R01714, EC 4.2.3.5). Catalysed by chorismate synthase: EGQ50_02290.

## Reaction sequence 5
1) D-Fructose 6-phosphate <=> D-Glucosamine 6-phosphate. L-Glutamine + D-Fructose 6-phosphate <=> L-Glutamate + D-Glucosamine 6-phosphate (R00768, EC 2.6.1.16). Catalysed by glutamine---fructose-6-phosphate transaminase (isomerizing): glmS (EGQ50_00220).
2) D-Glucosamine 6-phosphate <=> alpha-D-Glucosamine 1-phosphate. alpha-D-Glucosamine 1-phosphate <=> D-Glucosamine 6-phosphate (R02060, EC 5.4.2.10). Catalysed by phosphoglucosamine mutase: EGQ50_02165.
3) alpha-D-Glucosamine 1-phosphate <=> N-Acetyl-alpha-D-glucosamine 1-phosphate. Acetyl-CoA + alpha-D-Glucosamine 1-phosphate <=> CoA + N-Acetyl-alpha-D-glucosamine 1-phosphate (R05332, EC 2.3.1.157). Catalysed by bifunctional UDP-N-acetylglucosamine pyrophosphorylase / glucosamine-1-phosphate N-acetyltransferase: glmU (EGQ50_00065).
4) N-Acetyl-alpha-D-glucosamine 1-phosphate <=> UDP-N-acetyl-alpha-D-glucosamine. UTP + N-Acetyl-alpha-D-glucosamine 1-phosphate <=> Diphosphate + UDP-N-acetyl-alpha-D-glucosamine (R00416, EC 2.7.7.23). Catalysed by bifunctional UDP-N-acetylglucosamine pyrophosphorylase / glucosamine-1-phosphate N-acetyltransferase: glmU.
5) UDP-N-acetyl-alpha-D-glucosamine <=> UDP-N-acetyl-3-(1-carboxyvinyl)-D-glucosamine. Phosphoenolpyruvate + UDP-N-acetyl-alpha-D-glucosamine <=> UDP-N-acetyl-3-(1-carboxyvinyl)-D-glucosamine + Orthophosphate (R00660, EC 2.5.1.7). Catalysed by UDP-N-acetylglucosamine 1-carboxyvinyltransferase: murA (EGQ50_01145).
6) UDP-N-acetyl-3-(1-carboxyvinyl)-D-glucosamine <=> UDP-N-acetylmuramate. UDP-N-acetylmuramate + NAD+ <=> UDP-N-acetyl-3-(1-carboxyvinyl)-D-glucosamine + NADH + H+ (R03191, EC 1.3.1.98). Catalysed by UDP-N-acetylmuramate dehydrogenase: murB (EGQ50_01375). Alternatively: UDP-N-acetylmuramate + NADP+ <=> UDP-N-acetyl-3-(1-carboxyvinyl)-D-glucosamine + NADPH + H+ (R03192, EC 1.3.1.98). Catalysed by UDP-N-acetylmuramate dehydrogenase: murB.

## Reaction sequence 6
1) Glycerone phosphate <=> D-Glyceraldehyde 3-phosphate. D-Glyceraldehyde 3-phosphate <=> Glycerone phosphate (R01015, EC 5.3.1.1). Catalysed by triosephosphate isomerase (TIM): EGQ50_00685.
2) D-Glyceraldehyde 3-phosphate <=> 3-Phospho-D-glyceroyl phosphate. D-Glyceraldehyde 3-phosphate + Orthophosphate + NAD+ <=> 3-Phospho-D-glyceroyl phosphate + NADH + H+ (R01061, EC 1.2.1.12). Catalysed by glyceraldehyde 3-phosphate dehydrogenase (phosphorylating): gap (EGQ50_00210).
3) 3-Phospho-D-glyceroyl phosphate <=> 3-Phospho-D-glycerate. ATP + 3-Phospho-D-glycerate <=> ADP + 3-Phospho-D-glyceroyl phosphate (R01512, EC 2.7.2.3). Catalysed by phosphoglycerate kinase: EGQ50_00205.
4) 3-Phospho-D-glycerate <=> 2-Phospho-D-glycerate. 2-Phospho-D-glycerate <=> 3-Phospho-D-glycerate (R01518, EC 5.4.2.12). Catalysed by 2,3-bisphosphoglycerate-independent phosphoglycerate mutase: EGQ50_00555.
5) 2-Phospho-D-glycerate <=> Phosphoenolpyruvate. 2-Phospho-D-glycerate <=> Phosphoenolpyruvate + H2O (R00658, EC 4.2.1.11). Catalysed by enolase 1/2/3: EGQ50_00455.
6) Phosphoenolpyruvate <=> Pyruvate. ATP + Pyruvate <=> ADP + Phosphoenolpyruvate (R00200, EC 2.7.1.40). Catalysed by pyruvate kinase: pyk (EGQ50_00200).

## Reaction sequence 7
1) UDP <=> dUDP. Reaction R02018 (EGQ50_00535, EGQ50_00530), as in step 7 of reaction sequence 3.
2) dUDP <=> dUTP. Reaction R02331 (EGQ50_02075), as in step 8 of reaction sequence 3.
3) dUTP <=> dUMP. dUTP + H2O <=> dUMP + Diphosphate (R02100, EC 3.6.1.23). Catalysed by dUTP diphosphatase: EGQ50_01750.
4) dUMP <=> dTMP. dUMP + 5,10-Methylenetetrahydrofolate <=> Dihydrofolate + dTMP (R02101, EC 2.1.1.45). Catalysed by thymidylate synthase: EGQ50_00550.
5) dTMP <=> dTDP. ATP + dTMP <=> ADP + dTDP (R02094, EC 2.7.4.9). Catalysed by dTMP kinase: EGQ50_02870.
6) dTDP <=> dTTP. ATP + dTDP <=> ADP + dTTP (R02093, EC 2.7.4.6). Catalysed by nucleoside-diphosphate kinase: EGQ50_02075.

## Reaction sequence 8
1) IMP <=> Xanthosine 5'-phosphate. IMP + NAD+ + H2O <=> Xanthosine 5'-phosphate + NADH + H+ (R01130, EC 1.1.1.205). Catalysed by IMP dehydrogenase: guaB (EGQ50_02170).
2) Xanthosine 5'-phosphate <=> GMP. ATP + Xanthosine 5'-phosphate + Ammonia <=> AMP + Diphosphate + GMP (R01230, EC 6.3.5.2). Catalysed by GMP synthase (glutamine-hydrolysing): EGQ50_02175. Alternatively: ATP + Xanthosine 5'-phosphate + L-Glutamine + H2O <=> AMP + Diphosphate + GMP + L-Glutamate (R01231, EC 6.3.5.2). Catalysed by GMP synthase (glutamine-hydrolysing): EGQ50_02175.
3) GMP <=> GDP. ATP + GMP <=> ADP + GDP (R00332, EC 2.7.4.8). Catalysed by guanylate kinase: EGQ50_01770.
4) GDP <=> GTP. ATP + GDP <=> ADP + GTP (R00330, EC 2.7.4.6). Catalysed by nucleoside-diphosphate kinase: EGQ50_02075.

## Reaction sequence 9
1) UMP <=> UDP. ATP + UMP <=> ADP + UDP (R00158, EC 2.7.4.22). Catalysed by uridylate kinase: EGQ50_00860.
2) UDP <=> UTP. ATP + UDP <=> ADP + UTP (R00156, EC 2.7.4.6). Catalysed by nucleoside-diphosphate kinase: EGQ50_02075.
3) UTP <=> CTP. ATP + UTP + Ammonia <=> ADP + Orthophosphate + CTP (R00571, EC 6.3.4.2). Catalysed by CTP synthase: EGQ50_00445. Alternatively: ATP + UTP + L-Glutamine + H2O <=> ADP + Orthophosphate + CTP + L-Glutamate (R00573, EC 6.3.4.2). Catalysed by CTP synthase: EGQ50_00445.
4) CTP <=> CDP. ATP + CDP <=> ADP + CTP (R00570, EC 2.7.4.6). Catalysed by nucleoside-diphosphate kinase: EGQ50_02075.

## Reaction sequence 10
1) L-Aspartate <=> Iminoaspartate. L-Aspartate + Oxygen <=> Iminoaspartate + Hydrogen peroxide (R00481, EC 1.4.3.16). Catalysed by L-aspartate oxidase: EGQ50_01325.
2) Iminoaspartate <=> Quinolinate. Quinolinate + 2 H2O + Orthophosphate <=> Iminoaspartate + Glycerone phosphate (R04292, EC 2.5.1.72). Catalysed by quinolinate synthase: nadA (EGQ50_02715).
3) Quinolinate <=> Nicotinate D-ribonucleotide. Nicotinate D-ribonucleotide + Diphosphate + CO2 <=> Quinolinate + 5-Phospho-alpha-D-ribose 1-diphosphate (R03348, EC 2.4.2.19). Catalysed by nicotinate-nucleotide pyrophosphorylase (carboxylating): nadC (EGQ50_01310).
4) Nicotinate D-ribonucleotide <=> Deamino-NAD+. ATP + Nicotinate D-ribonucleotide <=> Diphosphate + Deamino-NAD+ (R03005, EC 2.7.7.18). Catalysed by nicotinate-nucleotide adenylyltransferase: EGQ50_02775.
5) Deamino-NAD+ <=> NAD+. ATP + Deamino-NAD+ + L-Glutamine + H2O <=> AMP + Diphosphate + NAD+ + L-Glutamate (R00257, EC 6.3.5.1). Catalysed by NAD+ synthase (glutamine-hydrolysing): EGQ50_02245.

## Reaction sequence 11
1) Pantothenate <=> D-4'-Phosphopantothenate. ATP + Pantothenate <=> ADP + D-4'-Phosphopantothenate (R03018, EC 2.7.1.33). Catalysed by type I pantothenate kinase: EGQ50_01455.
2) D-4'-Phosphopantothenate <=> (R)-4'-Phosphopantothenoyl-L-cysteine. CTP + D-4'-Phosphopantothenate + L-Cysteine <=> CMP + Diphosphate + (R)-4'-Phosphopantothenoyl-L-cysteine (R04231, EC 6.3.2.5). Catalysed by phosphopantothenoylcysteine decarboxylase / phosphopantothenate---cysteine ligase: coaBC (EGQ50_02300).
3) (R)-4'-Phosphopantothenoyl-L-cysteine <=> Pantetheine 4'-phosphate. (R)-4'-Phosphopantothenoyl-L-cysteine <=> Pantetheine 4'-phosphate + CO2 (R03269, EC 4.1.1.36). Catalysed by phosphopantothenoylcysteine decarboxylase / phosphopantothenate---cysteine ligase: coaBC.
4) Pantetheine 4'-phosphate <=> Dephospho-CoA. ATP + Pantetheine 4'-phosphate <=> Diphosphate + Dephospho-CoA (R03035, EC 2.7.7.3). Catalysed by pantetheine-phosphate adenylyltransferase: EGQ50_01730.
5) Dephospho-CoA <=> CoA. ATP + Dephospho-CoA <=> ADP + CoA (R00130, EC 2.7.1.24). Catalysed by dephospho-CoA kinase: EGQ50_01400.

## Reaction sequence 12
1) Pimeloyl-[acyl-carrier protein] <=> 8-Amino-7-oxononanoate. Pimeloyl-[acyl-carrier protein] + L-Alanine <=> 8-Amino-7-oxononanoate + Acyl-carrier protein + CO2 (R10124, EC 2.3.1.47). Catalysed by 8-amino-7-oxononanoate synthase: EGQ50_02580.
2) New starting compound: Pimeloyl-CoA <=> 8-Amino-7-oxononanoate. Pimeloyl-CoA + L-Alanine <=> 8-Amino-7-oxononanoate + CoA + CO2 (R03210, EC 2.3.1.47). Catalysed by 8-amino-7-oxononanoate synthase: EGQ50_02580.
3) 8-Amino-7-oxononanoate <=> 7,8-Diaminononanoate. S-Adenosyl-L-methionine + 8-Amino-7-oxononanoate <=> S-Adenosyl-4-methylthio-2-oxobutanoate + 7,8-Diaminononanoate (R03231, EC 2.6.1.62). Catalysed by adenosylmethionine---8-amino-7-oxononanoate aminotransferase: bioA (EGQ50_02590).
4) 7,8-Diaminononanoate <=> Dethiobiotin. ATP + 7,8-Diaminononanoate + CO2 <=> ADP + Orthophosphate + Dethiobiotin (R03182, EC 6.3.3.3). Catalysed by dethiobiotin synthetase: bioD (EGQ50_02565).
5) Dethiobiotin <=> Biotin. Dethiobiotin + Sulfur donor + 2 S-Adenosyl-L-methionine + 2 e- + 2 H+ <=> Biotin + 2 L-Methionine + 2 5'-Deoxyadenosine (R01078, EC 2.8.1.6). Catalysed by biotin synthase: bioB (EGQ50_02585).

## Reaction sequence 13
1) IMP <=> N6-(1,2-Dicarboxyethyl)-AMP. GTP + IMP + L-Aspartate <=> GDP + Orthophosphate + N6-(1,2-Dicarboxyethyl)-AMP (R01135, EC 6.3.4.4). Catalysed by adenylosuccinate synthase: EGQ50_02445.
2) N6-(1,2-Dicarboxyethyl)-AMP <=> AMP. N6-(1,2-Dicarboxyethyl)-AMP <=> Fumarate + AMP (R01083, EC 4.3.2.2). Catalysed by adenylosuccinate lyase: EGQ50_02230.
3) AMP <=> ADP. ATP + AMP <=> 2 ADP (R00127, EC 2.7.4.3). Catalysed by adenylate kinase: EGQ50_01960.
4) ADP <=> ATP. ATP + NDP <=> ADP + Nucleoside triphosphate (R00331, EC 2.7.4.6). Catalysed by nucleoside-diphosphate kinase: EGQ50_02075.

## Reaction sequence 14
1) Glycine + Lipoylprotein <=> [Protein]-S8-aminomethyldihydrolipoyllysine + CO2 (R03425, EC 1.4.4.2). Catalysed by glycine cleavage system P protein (glycine dehydrogenase) subunit 1: EGQ50_00385; glycine cleavage system P protein (glycine dehydrogenase) subunit 2: EGQ50_00390.
2) [Protein]-S8-aminomethyldihydrolipoyllysine + Tetrahydrofolate <=> Dihydrolipoylprotein + 5,10-Methylenetetrahydrofolate + Ammonia (R04125, EC 2.1.2.10). Catalysed by glycine cleavage system T protein (aminomethyltransferase): gcvT (EGQ50_00375).
3) Dihydrolipoylprotein <=> Lipoylprotein. Dihydrolipoylprotein + NAD+ <=> Lipoylprotein + NADH + H+ (R03815, EC 1.8.1.4). Catalysed by dihydrolipoyl dehydrogenase: lpdA.
4) From the substrate of step 2: Glycine + Tetrahydrofolate <=> Ammonia + 5,10-Methylenetetrahydrofolate. Glycine + Tetrahydrofolate + NAD+ <=> 5,10-Methylenetetrahydrofolate + Ammonia + CO2 + NADH + H+ (R01221, EC 1.4.1.27). Catalysed by glycine cleavage system P protein (glycine dehydrogenase) subunit 1: EGQ50_00385; glycine cleavage system P protein (glycine dehydrogenase) subunit 2: EGQ50_00390; dihydrolipoyl dehydrogenase: lpdA; glycine cleavage system T protein (aminomethyltransferase): gcvT; glycine cleavage system H protein: gcvH (EGQ50_00380).

## Reaction sequence 15 (genes listed for only part of it)
1) Acetyl-CoA <=> Malonyl-CoA. ATP + Acetyl-CoA + HCO3- <=> ADP + Orthophosphate + Malonyl-CoA (R00742, EC 6.4.1.2). Catalysed by acetyl-CoA carboxylase, biotin carboxylase subunit: accC (EGQ50_00345); acetyl-CoA carboxylase carboxyl transferase subunit alpha: EGQ50_00580; acetyl-CoA carboxylase carboxyl transferase subunit beta: EGQ50_02310; acetyl-CoA carboxylase biotin carboxyl carrier protein: accB (EGQ50_00350).
2) Malonyl-CoA <=> Malonyl-[acyl-carrier protein]. Malonyl-CoA + Acyl-carrier protein <=> CoA + Malonyl-[acyl-carrier protein] (R01626, EC 2.3.1.39). Catalysed by [acyl-carrier-protein] S-malonyltransferase: fabD (EGQ50_02895).
3) From the substrate of step 1: Acetyl-CoA <=> Acetyl-[acyl-carrier protein]. Reaction R01624. No gene is listed for this step.
4) Acetyl-[acyl-carrier protein] + Malonyl-[acyl-carrier protein] <=> Acetoacetyl-[acp]. Reaction R04355 (fabF), as in step 1 of reaction sequence 1.
Alternative to steps 3-4: Acetyl-CoA + Malonyl-[acyl-carrier protein] <=> Acetoacetyl-[acp]. Acetyl-CoA + Malonyl-[acyl-carrier protein] <=> Acetoacetyl-[acp] + CoA + CO2 (R10707, EC 2.3.1.180). Catalysed by 3-oxoacyl-[acyl-carrier-protein] synthase III: EGQ50_02900.

## Reaction sequence 16
1) Octanoyl-[acp] <=> [Lipoyl-carrier protein E2]-N6-octanoyl-L-lysine. Octanoyl-[acp] + Lipoyl-carrier protein E2 <=> [Lipoyl-carrier protein E2]-N6-octanoyl-L-lysine + Acyl-carrier protein (R12427, EC 2.3.1.181). Catalysed by lipoyl(octanoyl) transferase: lipB (EGQ50_02065).
2) [Lipoyl-carrier protein E2]-N6-octanoyl-L-lysine <=> Enzyme N6-(dihydrolipoyl)lysine. [Lipoyl-carrier protein E2]-N6-octanoyl-L-lysine + [Fe-S] cluster scaffold protein carrying a [4Fe-4S]2+ cluster + 2 S-Adenosyl-L-methionine + 2 Reduced [2Fe-2S] ferredoxin + 8 H+ <=> Enzyme N6-(dihydrolipoyl)lysine + [Fe-S] cluster scaffold protein + 2 Hydrogen sulfide + 4 Fe2+ + 2 L-Methionine + 2 5'-Deoxyadenosine + 2 Oxidized [2Fe-2S] ferredoxin (R12423, EC 2.8.1.8). Catalysed by lipoyl synthase: lipA (EGQ50_02060).
3) From the substrate of step 1: Octanoyl-[acp] <=> [Glycine cleavage system H]-N6-octanoyl-L-lysine. Octanoyl-[acp] + Glycine cleavage system H <=> [Glycine cleavage system H]-N6-octanoyl-L-lysine + Acyl-carrier protein (R12428, EC 2.3.1.181). Catalysed by lipoyl(octanoyl) transferase: lipB.
4) [Glycine cleavage system H]-N6-octanoyl-L-lysine <=> Dihydrolipoylprotein. [Glycine cleavage system H]-N6-octanoyl-L-lysine + [Fe-S] cluster scaffold protein carrying a [4Fe-4S]2+ cluster + 2 S-Adenosyl-L-methionine + 2 Reduced [2Fe-2S] ferredoxin + 8 H+ <=> Dihydrolipoylprotein + [Fe-S] cluster scaffold protein + 2 Hydrogen sulfide + 4 Fe2+ + 2 L-Methionine + 2 5'-Deoxyadenosine + 2 Oxidized [2Fe-2S] ferredoxin (R12424, EC 2.8.1.8). Catalysed by lipoyl synthase: lipA.

## Reaction sequence 17
1) L-Glutamate <=> gamma-L-Glutamyl-L-cysteine. ATP + L-Glutamate + L-Cysteine <=> ADP + Orthophosphate + gamma-L-Glutamyl-L-cysteine (R00894, EC 6.3.2.2). Catalysed by glutamate---cysteine ligase: gshA (EGQ50_00165).
2) gamma-L-Glutamyl-L-cysteine <=> Glutathione. ATP + gamma-L-Glutamyl-L-cysteine + Glycine <=> ADP + Orthophosphate + Glutathione (R00497, EC 6.3.2.3). Catalysed by glutathione synthase: EGQ50_00160.

## Reaction sequence 18 (genes listed for only part of it)
1) GTP <=> Formamidopyrimidine nucleoside triphosphate. GTP + H2O <=> Formamidopyrimidine nucleoside triphosphate (R00428, EC 3.5.4.16). Catalysed by GTP cyclohydrolase IA: folE (EGQ50_02200).
2) Formamidopyrimidine nucleoside triphosphate <=> 2,5-Diaminopyrimidine nucleoside triphosphate. Formamidopyrimidine nucleoside triphosphate + H2O <=> 2,5-Diaminopyrimidine nucleoside triphosphate + Formate (R05046, EC 3.5.4.16). Catalysed by GTP cyclohydrolase IA: folE.
3) 2,5-Diaminopyrimidine nucleoside triphosphate <=> 2,5-Diamino-6-(5'-triphosphoryl-3',4'-trihydroxy-2'-oxopentyl)-amino-4-oxopyrimidine (R05048, EC 3.5.4.16). Catalysed by GTP cyclohydrolase IA: folE.
4) 2,5-Diamino-6-(5'-triphosphoryl-3',4'-trihydroxy-2'-oxopentyl)-amino-4-oxopyrimidine <=> 7,8-Dihydroneopterin 3'-triphosphate. 7,8-Dihydroneopterin 3'-triphosphate + H2O <=> 2,5-Diamino-6-(5'-triphosphoryl-3',4'-trihydroxy-2'-oxopentyl)-amino-4-oxopyrimidine (R04639, EC 3.5.4.16). Catalysed by GTP cyclohydrolase IA: folE.
5) 7,8-Dihydroneopterin 3'-triphosphate <=> Dihydroneopterin phosphate. Reaction R04638. No gene is listed for this step.
6) Dihydroneopterin phosphate <=> 7,8-Dihydroneopterin. Reaction R04621. No gene is listed for this step.
7) 7,8-Dihydroneopterin <=> 6-(Hydroxymethyl)-7,8-dihydropterin. 7,8-Dihydroneopterin <=> Glycolaldehyde + 6-(Hydroxymethyl)-7,8-dihydropterin (R03504, EC 4.1.2.25). Catalysed by 7,8-dihydroneopterin aldolase/epimerase/oxygenase: folB (EGQ50_01265).

This pathway is Metabolic pathways - Coxiella endosymbiont of Amblyomma sculptum.
KEGG pathway cend01100
Class: Pathway map
